Molybdenum Cofactor Biosynthesis in an organism or community that the file does not name
Subsystem of new_model_v2 (LewisLabUCSD/celegans_reconciliation), a genome-scale metabolic model of an organism or community that the file does not name. It holds 3 reactions and 8 genes.

- 2 ATP + H2O + 2 L-Cysteine + 2 Reduced thioredoxin + cyclic pyranopterin monophosphate => 4 H+ + 2 AMP + 2 Diphosphate + 2 L-Alanine + 2 Oxidized thioredoxin + molybdopterin in the cytosol. molybdopterin synthesis-merged, encoded by B0205.6 and F42G8.6 and (T27A3.6 and K10D2.7).
- ATP + 2 H+ + molybdopterin + Molybdate => AMP + H2O + Diphosphate + Adenylated molybdopterin in the cytosol. molybdopterin adenylyl transferase; molybdopterin molybdotransferase, encoded by R186.4 or T06H11.4 or W01A11.6.
- Adenylated molybdopterin => in the cytosol. molybdonum cofactor demand, encoded by NA.

Genes: B0205.6, F42G8.6, T27A3.6, K10D2.7, R186.4, T06H11.4, W01A11.6, NA